486.36 (emmamglass/PATHGENN): One carbon pool by folate
Organism: Neisseria lactamica
15 reactions and 13 genes.
The model file names no subsystems; reactions are grouped by the subsystem or pathway that their identifiers have in BiGG, VMH, KEGG or MetaCyc, so a group may be only a fragment of its pathway.
The model names genes by KEGG entries, such as age:AA314_08926. These are probably homologs, not this organism's own genes.

1. RXN-6321, EC 2.1.2.10
   5-Formyltetrahydrofolate + H+ → H2O + 5-10-Methenyltetrahydrofolate  (cytosol)
   Genes: age:AA314_08926 or nla:NLA_16600

2. N2-Formyl-N1-(5-phospho-D-ribosyl)glycinamide formyltransferase, EC 2.1.2.2
   Tetrahydrofolate + N-Formyl-GAR + 2 H+ ⇌ 5-10-Methenyltetrahydrofolate + GAR + H2O  (cytosol)
   Genes: nmi:NMO_1377

3. Methenyltetrahydrofolate Cyclohydrolase, EC 3.5.4.9
   H+ + 10-Formyltetrahydrofolate ⇌ H2O + 5-10-Methenyltetrahydrofolate  (cytosol)
   Genes: nla:NLA_2450

4. Methylenetetrahydrofolate Dehydrogenase (Nadp+), EC 1.5.1.5
   NADPH + 5-10-Methenyltetrahydrofolate ⇌ 5-10-Methylenetetrahydrofolate + NADP  (cytosol)
   Genes: nla:NLA_2450

5. 5-Methyltetrahydrofolate:Nad+ Oxidoreductase, EC 1.5.1.20
   NADH + H+ + 5-10-Methylenetetrahydrofolate ⇌ 5-Methyltetrahydrofolate + NAD  (cytosol)
   Genes: nmh:NMBH4476_1228

6. 5,10-methylenetetrahydrofolate reductase (FADH)-(NADP), EC 1.5.1.20
   NADPH + H+ + 5-10-Methylenetetrahydrofolate ⇌ NADP + 5-Methyltetrahydrofolate  (cytosol)
   Genes: nmh:NMBH4476_1228

7. 5-Formyltetrahydrofolate Cyclo-Ligase, EC 6.3.3.2
   ATP + 5-Formyltetrahydrofolate → ADP + Phosphate + 5-10-Methenyltetrahydrofolate  (cytosol)
   Genes: nma:NMA0330

8. Formate--Tetrahydrofolate Ligase, EC 6.3.4.3
   ATP + Formate + Tetrahydrofolate ⇌ ADP + Phosphate + 10-Formyltetrahydrofolate  (cytosol)
   Genes: nms:NMBM01240355_1773 or asac:ATHSA_0965

9. 10-Formyltetrahydrofolate:L-methionyl-tRNA N-formyltransferase, EC 2.1.2.9
   L-Methionyl-tRNA + 10-Formyltetrahydrofolate ⇌ N-Formylmethionyl-tRNA + H+ + Tetrahydrofolate  (cytosol)
   Genes: srb:P148_SR1C001G0826 or exm:U719_10860 or nmi:NMO_1926

10. 5,6,7,8-Tetrahydrofolate:Nadp+ Oxidoreductase, EC 1.5.1.3
   Folate + 2 NADPH + 2 H+ ⇌ 2 NADP + Tetrahydrofolate  (cytosol)
   Genes: this:HZT40_08735 or nla:NLA_3660

11. 5,6,7,8-tetrahydrofolate:NADP+ oxidoreductase, EC 1.5.1.3
   NADP + Tetrahydrofolate ⇌ NADPH + H+ + Dihydrofolate  (cytosol)
   Genes: this:HZT40_08735 or nla:NLA_3660

12. Dihydrofolate:NAD+ oxidoreductase, EC 1.5.1.3
   Dihydrofolate + NAD ⇌ NADH + H+ + Folate  (cytosol)
   Genes: this:HZT40_08735 or nla:NLA_3660

13. 5,6,7,8-Tetrahydrofolate:NAD+ oxidoreductase, EC 1.5.1.3
   2 NAD + Tetrahydrofolate ⇌ 2 NADH + 2 H+ + Folate  (cytosol)
   Genes: this:HZT40_08735 or nla:NLA_3660

14. Dihydrofolate:NADP+ oxidoreductase, EC 1.5.1.3
   NADP + Dihydrofolate ⇌ NADPH + H+ + Folate  (cytosol)
   Genes: this:HZT40_08735 or nla:NLA_3660

15. 5,6,7,8-Tetrahydrofolate:NAD+ oxidoreductase, EC 1.5.1.3
   NADH + H+ + Dihydrofolate ⇌ NAD + Tetrahydrofolate  (cytosol)
   Genes: this:HZT40_08735 or nla:NLA_3660

Genes: nmi:NMO_1377, nms:NMBM01240355_1773, asac:ATHSA_0965, nla:NLA_2450, age:AA314_08926, nla:NLA_16600, this:HZT40_08735, nla:NLA_3660, srb:P148_SR1C001G0826, exm:U719_10860, nmi:NMO_1926, nmh:NMBH4476_1228, nma:NMA0330